One subsystem of AGORA2 Klebsiella pneumoniae JH1, a genome-scale metabolic model of Klebsiella pneumoniae JH1, version 2.01: 30 reactions and 31 genes.
Reactions are grouped by the subsystem they have in other AGORA2 strains.

reaction | equation | compartment | EC | gene rule | PMID
3-deoxy-D-manno-octulosonic-acid 8-phosphate synthease, reversible | D-Arabinose 5-phosphate + H2O + Phosphoenolpyruvate <=> 3-Deoxy-D-manno-octulosonate 8-phosphate + phosphate | cytoplasm | 2.5.1.55 | JH1_RS0102630 | -
3-deoxy-manno-octulosonate-8-phosphatase | H2O + 3-Deoxy-D-manno-octulosonate 8-phosphate => 3-Deoxy-D-manno-2-octulosonate + phosphate | cytoplasm | 3.1.3.45 | WP_002918405.1 or JH1_RS0108170 | -
3-deoxy-manno-octulosonate cytidylyltransferase | CTP + 3-Deoxy-D-manno-2-octulosonate => CMP-3-deoxy-D-manno-octulosonate + Diphosphate | cytoplasm | 2.7.7.38 | WP_002898180.1 or JH1_RS0124395 or WP_002889318.1 or JH1_RS0125065 | -
3-deoxy-D-manno-octulosonic acid transferase | CMP-3-deoxy-D-manno-octulosonate + KDO-lipid IV(A) <=> CMP + H+ + KDO(2)-lipid IV(A) | cytoplasm | 2.4.99.13 | - | -
Endotoxin Synthesis (lauroyl transferase) | Dodecanoyl-ACP (n-C12:0ACP) + KDO(2)-lipid IV(A) => acyl carrier protein + KDO(2)-lipid IV(A) with laurate | cytoplasm | 2.3.1.- | JH1_RS0101575 or WP_004140735.1 or WP_002892400.1 or JH1_RS0123950 or JH1_RS01000000127600 or JH1_RS0112865 | -
Endotoxin Synthesis (myristoyl transferase) | KDO(2)-lipid IV(A) with laurate + Myristoyl-ACP (n-C14:0ACP) => acyl carrier protein + KDO(2)-lipid (A) | cytoplasm | 2.3.1.- | WP_019704257.1 | -
heptosyltransferase I (LPS core synthesis) | ADP-L-glycero-D-manno-heptose + KDO(2)-lipid (A) => ADP + H+ + heptosyl-kdo2-lipidA | cytoplasm | 2.4.1.- | JH1_RS0115560 | -
heptosyltransferase II (LPS core synthesis) | ADP-L-glycero-D-manno-heptose + heptosyl-kdo2-lipidA => ADP + H+ + heptosyl-heptosyl-kdo2-lipidA | cytoplasm | 2.4.1.- | JH1_RS0115555 | -
LPS heptose kinase I (LPS core synthesis) | ATP + heptosyl-heptosyl-kdo2-lipidA => ADP + H+ + phospho-heptosyl-heptosyl-kdo2-lipidA | cytoplasm | 2.7.1.166 | - | -
heptosyltransferase III (LPS core synthesis) | ADP-L-glycero-D-manno-heptose + phospho-heptosyl-heptosyl-kdo2-lipidA => ADP + H+ + heptosyl-phospho-heptosyl-heptosyl-kdo2-lipidA | cytoplasm | 2.4.1.- | JH1_RS0115585 | -
LPS heptose kinase II (LPS core synthesis) | ATP + heptosyl-phospho-heptosyl-heptosyl-kdo2-lipidA => ADP + H+ + phospho-heptosyl-phospho-heptosyl-heptosyl-kdo2-lipidA | cytoplasm | 2.7.1.167 | - | -
3-deoxy-D-manno-octulosonic acid transferase III (LPS core biosynthesis) | CMP-3-deoxy-D-manno-octulosonate + phospho-heptosyl-phospho-heptosyl-heptosyl-kdo2-lipidA => CMP + H+ + kdo-phospho-heptosyl-phospho-heptosyl-heptosyl-kdo2-lipidA | cytoplasm | 2.4.99.12 | JH1_RS0115565 | -
rhamnosyltransferase I (LPS core biosynthesis) | dTDP-L-rhamnose + kdo-phospho-heptosyl-phospho-heptosyl-heptosyl-kdo2-lipidA => dTDP + H+ + inner core oligosaccharide lipid A (E coli) | cytoplasm | 2.4.1.- | - | -
glucosyltransferase I (LPS core synthesis) | inner core oligosaccharide lipid A (E coli) + UDPglucose => glucosyl-inner core oligosaccharide lipid A + H+ + UDP | cytoplasm | 2.4.1.- | JH1_RS0115590 | -
galactosyltransferase I (LPS core synthesis) | glucosyl-inner core oligosaccharide lipid A + UDPglucose => galactosyl-glucosyl-inner core oligosaccharide lipid A + H+ + UDP | cytoplasm | 2.4.1.- | - | -
glucosyltransferase II (LPS core synthesis) | galactosyl-glucosyl-inner core oligosaccharide lipid A + UDPglucose => glucosyl-galactosyl-glucosyl-inner core oligosaccharide lipid A + H+ + UDP | cytoplasm | 2.4.1.- | - | -
glucosyltransferase III (LPS core synthesis) | glucosyl-galactosyl-glucosyl-inner core oligosaccharide lipid A + UDPglucose => glucosyl-glucosyl-galactosyl-glucosyl-inner core oligosaccharide lipid A + H+ + UDP | cytoplasm | 2.4.1.- | - | -
heptosyltransferase IV (LPS core synthesis) | ADP-L-glycero-D-manno-heptose + glucosyl-glucosyl-galactosyl-glucosyl-inner core oligosaccharide lipid A => ADP + core oligosaccharide lipid A + H+ | cytoplasm | 2.4.1.56 | - | -
3-deoxy-D-manno-octulosonic acid transferase | CMP-3-deoxy-D-manno-octulosonate + 2,3,23-Tetrakis(beta-hydroxymyristoyl)-D-glucosaminyl-1,6-beta-D-glucosamine 1,4-bisphosphate => CMP + H+ + KDO-lipid IV(A) | cytoplasm | 2.4.99.12 | - | -
sedoheptulose 7-phosphate isomerase (reversible) | Sedoheptulose 7-phosphate <=> D-Glycero-D-manno-heptose 7-phosphate | cytoplasm | 5.3.1.- | - | -
D-glycero-D-manno-heptose 7-phosphate kinase | ATP + D-Glycero-D-manno-heptose 7-phosphate => ADP + D-Glycero-D-manno-heptose 1,7-bisphosphate + H+ | cytoplasm | 2.7.1.167, 2.7.7.70 | - | -
D-glycero-D-manno-heptose 1,7-bisphosphate phosphatase | D-Glycero-D-manno-heptose 1,7-bisphosphate + H2O => D-Glycero-D-manno-heptose 1-phosphate + phosphate | cytoplasm | 3.1.3.82, 3.1.3.83 | JH1_RS0125195 or WP_002911505.1 | -
D-glycero-D-manno-hepose 1-phosphate adenyltransferase | ATP + D-Glycero-D-manno-heptose 1-phosphate + H+ => ADP-D-glycero-D-manno-heptose + Diphosphate | cytoplasm | 2.7.1.167, 2.7.7.70 | - | -
ADP-D-glycero-D-manno-heptose epimerase | ADP-D-glycero-D-manno-heptose => ADP-L-glycero-D-manno-heptose | cytoplasm | 5.1.3.20 | JH1_RS0115550 | -
dTDP-4-dehydrorhamnose reductase, reversible | dTDP-4-dehydro-6-deoxy-L-mannose(2-) + H+ + NADPH <=> dTDP-L-rhamnose + NADP+ | cytoplasm | 1.1.1.133 | - | -
UDP-3-O-acetylglucosamine deacetylase | H2O + UDP-3-O-(3-hydroxytetradecanoyl)-N-acetylglucosamine => Acetate + UDP-3-O-(3-hydroxytetradecanoyl)-D-glucosamine | cytoplasm | 3.5.1.108 | WP_002888632.1 or JH1_RS0120400 | -
UDP-3-O-(3-hydroxymyristoyl)glucosamine acyltransferase | (R)-3-Hydroxytetradecanoyl-[acyl-carrier protein] + UDP-3-O-(3-hydroxytetradecanoyl)-D-glucosamine => acyl carrier protein + H+ + UDP-2,3-bis(3-hydroxytetradecanoyl)glucosamine | cytoplasm | 2.3.1.191 | JH1_RS0125085 | -
Lipid A disaccaride synthase | 2,3-Bis(3-hydroxytetradecanoyl)-beta-D-glucosaminyl 1-phosphate + UDP-2,3-bis(3-hydroxytetradecanoyl)glucosamine => H+ + Lipid A Disaccharide + UDP | cytoplasm | 2.4.1.182 | JH1_RS0125100 or WP_002889374.1 | -
Tetraacyldisaccharide 4kinase | ATP + Lipid A Disaccharide => ADP + H+ + 2,3,23-Tetrakis(beta-hydroxymyristoyl)-D-glucosaminyl-1,6-beta-D-glucosamine 1,4-bisphosphate | cytoplasm | 2.7.1.130 | WP_004183546.1 or JH1_RS0124410 | -
UDP-sugar hydrolase | H2O + UDP-2,3-bis(3-hydroxytetradecanoyl)glucosamine => 2 H+ + 2,3-Bis(3-hydroxytetradecanoyl)-beta-D-glucosaminyl 1-phosphate + UMP | cytoplasm | 3.6.1.45 | JH1_RS0101200 or WP_004183232.1 | -

Genes: JH1_RS0115550, JH1_RS0101575, WP_004140735.1, WP_002892400.1, JH1_RS0123950, JH1_RS01000000127600, JH1_RS0112865, WP_019704257.1, JH1_RS0115590, JH1_RS0125195, WP_002911505.1, JH1_RS0115560, JH1_RS0115555, JH1_RS0115585, WP_002898180.1, JH1_RS0124395, WP_002889318.1, JH1_RS0125065, WP_002918405.1, JH1_RS0108170, JH1_RS0102630, JH1_RS0125100, WP_002889374.1, JH1_RS0115565, WP_004183546.1, JH1_RS0124410, JH1_RS0125085, WP_002888632.1, JH1_RS0120400, JH1_RS0101200, WP_004183232.1

Subsystem: Lipopolysaccharide biosynthesis